Pathway: Phenylalanine metabolism - Campylobacter coli 76339
KEGG pathway ccol00360
Organism: Campylobacter coli 76339 (Prokaryotes > Bacteria > Campylobacterota > Campylobacter)
Genes are placed on KEGG's reference pathway by orthology. The organism may not use every step.
Class: Metabolism > Amino acid metabolism

[Reactions]
- Phenylpyruvate <=> L-Phenylalanine. L-Phenylalanine + 2-Oxoglutarate <=> Phenylpyruvate + L-Glutamate (R00694, EC 2.6.1.1, 2.6.1.9). Catalysed by aspartate aminotransferase: BN865_13600; histidinol-phosphate aminotransferase: BN865_01080c.
